Pathway: Metabolic pathways - Marinitoga piezophila (part 4 of 4)
KEGG pathway mpz01100
Organism: Marinitoga piezophila (Prokaryotes > Bacteria > Thermotogota > Marinitoga)
Projected from a reference pathway through KEGG orthologs, so not all of it need apply to this organism.

[Further reactions]
L-Serine <=> L-Cysteine. L-Serine + Hydrogen sulfide <=> L-Cysteine + H2O (R00891, EC 4.2.1.22). Catalysed by cystathionine beta-synthase: Marpi_1110.
L-Serine <=> 5,10-Methylenetetrahydromethanopterin. L-Serine + 5,6,7,8-Tetrahydromethanopterin <=> 5,10-Methylenetetrahydromethanopterin + Glycine + H2O (R09099, EC 2.1.2.1). Catalysed by glycine hydroxymethyltransferase: Marpi_0149.
Chitobiose <=> N-Acetyl-D-glucosamine. Chitobiose + H2O <=> 2 N-Acetyl-D-glucosamine (R00022, EC 3.2.1.52). Catalysed by beta-N-acetylhexosaminidase: Marpi_1021.
Hydroxyproline <=> L-1-Pyrroline-3-hydroxy-5-carboxylate. Hydroxyproline + NAD+ <=> L-1-Pyrroline-3-hydroxy-5-carboxylate + NADH + H+ (R03291, EC 1.5.1.2). Catalysed by pyrroline-5-carboxylate reductase: Marpi_1974.
Hydroxyproline <=> L-1-Pyrroline-3-hydroxy-5-carboxylate. Hydroxyproline + NADP+ <=> L-1-Pyrroline-3-hydroxy-5-carboxylate + NADPH + H+ (R03293, EC 1.5.1.2). Catalysed by pyrroline-5-carboxylate reductase: Marpi_1974.
alpha-D-Ribose 1-phosphate <=> D-Ribose 5-phosphate (R01057, EC 5.4.2.2). Catalysed by phosphoglucomutase: Marpi_0079, Marpi_0576.
UMP <=> UTP. UTP + H2O <=> UMP + Diphosphate (R00662, EC 3.6.1.9, 3.6.1.-). Catalysed by nucleoside triphosphate diphosphatase: Marpi_1931; nucleoside triphosphate pyrophosphatase: Marpi_1315.
UMP <=> Uridine. UMP + H2O <=> Uridine + Orthophosphate (R00963, EC 3.1.3.5). Catalysed by 5'/3'-nucleotidase: Marpi_0700; 5'-nucleotidase / UDP-sugar diphosphatase: Marpi_1306.
UMP <=> Uracil. UMP + Diphosphate <=> Uracil + 5-Phospho-alpha-D-ribose 1-diphosphate (R00966, EC 2.4.2.9). Catalysed by uracil phosphoribosyltransferase: Marpi_1624.
UMP <=> Uridine. UTP + Uridine <=> UDP + UMP (R00967). Catalysed by uridine kinase: Marpi_0523, Marpi_1449, Marpi_1787.
UMP <=> Uridine. GTP + Uridine <=> GDP + UMP (R00968, EC 2.7.1.48). Catalysed by uridine kinase: Marpi_0523, Marpi_1449, Marpi_1787.
UMP <=> Uridine. ITP + Uridine <=> IDP + UMP (R00970). Catalysed by uridine kinase: Marpi_0523, Marpi_1449, Marpi_1787.
UMP <=> Uridine. dGTP + Uridine <=> dGDP + UMP (R01880). Catalysed by uridine kinase: Marpi_0523, Marpi_1449, Marpi_1787.
UMP <=> Uridine. dTTP + Uridine <=> dTDP + UMP (R02097). Catalysed by uridine kinase: Marpi_0523, Marpi_1449, Marpi_1787.
UMP <=> Uridine. dCTP + Uridine <=> dCDP + UMP (R02327). Catalysed by uridine kinase: Marpi_0523, Marpi_1449, Marpi_1787.
UMP <=> Uridine. dUTP + Uridine <=> dUDP + UMP (R02332). Catalysed by uridine kinase: Marpi_0523, Marpi_1449, Marpi_1787.
Thiamin diphosphate <=> Thiamin monophosphate. Thiamin diphosphate + H2O <=> Thiamin monophosphate + Orthophosphate (R00615, EC 3.6.1.15, 3.6.1.-). Catalysed by nucleoside-triphosphatase: Marpi_1830; ribosome biogenesis GTPase / thiamine phosphate phosphatase: Marpi_0799.
Thiamin diphosphate <=> Thiamin triphosphate. Thiamin diphosphate + ADP <=> Thiamin triphosphate + AMP (R11319, EC 2.7.4.3). Catalysed by adenylate kinase: Marpi_0859.
Inositol 1-phosphate <=> myo-Inositol. Inositol 1-phosphate + H2O <=> myo-Inositol + Orthophosphate (R01185, EC 3.1.3.25). Catalysed by myo-inositol-1(or 4)-monophosphatase: Marpi_1881.
meso-2,6-Diaminoheptanedioate <=> UDP-N-acetylmuramoyl-L-alanyl-gamma-D-glutamyl-meso-2,6-diaminopimelate. ATP + UDP-N-acetylmuramoyl-L-alanyl-D-glutamate + meso-2,6-Diaminoheptanedioate <=> ADP + Orthophosphate + UDP-N-acetylmuramoyl-L-alanyl-gamma-D-glutamyl-meso-2,6-diaminopimelate (R02788, EC 6.3.2.13). Catalysed by UDP-N-acetylmuramoyl-L-alanyl-D-glutamate--2,6-diaminopimelate ligase: Marpi_1209.
UDP-N-acetylmuramoyl-L-alanyl-gamma-D-glutamyl-meso-2,6-diaminopimelate <=> UDP-N-acetylmuramoyl-L-alanyl-D-glutamyl-6-carboxy-L-lysyl-D-alanyl-D-alanine. ATP + UDP-N-acetylmuramoyl-L-alanyl-gamma-D-glutamyl-meso-2,6-diaminopimelate + D-Alanyl-D-alanine <=> ADP + Orthophosphate + UDP-N-acetylmuramoyl-L-alanyl-D-glutamyl-6-carboxy-L-lysyl-D-alanyl-D-alanine (R04617, EC 6.3.2.10). Catalysed by UDP-N-acetylmuramoyl-tripeptide--D-alanyl-D-alanine ligase: Marpi_1210.
UDP-N-acetylmuramoyl-L-alanyl-D-glutamyl-6-carboxy-L-lysyl-D-alanyl-D-alanine <=> Undecaprenyl-diphospho-N-acetylmuramoyl-L-alanyl-D-glutamyl-meso-2,6-diaminopimeloyl-D-alanyl-D-alanine. UDP-N-acetylmuramoyl-L-alanyl-D-glutamyl-6-carboxy-L-lysyl-D-alanyl-D-alanine + di-trans,poly-cis-Undecaprenyl phosphate <=> UMP + Undecaprenyl-diphospho-N-acetylmuramoyl-L-alanyl-D-glutamyl-meso-2,6-diaminopimeloyl-D-alanyl-D-alanine (R05630, EC 2.7.8.13). Catalysed by phospho-N-acetylmuramoyl-pentapeptide-transferase: Marpi_1211.
Undecaprenyl-diphospho-N-acetylmuramoyl-L-alanyl-D-glutamyl-meso-2,6-diaminopimeloyl-D-alanyl-D-alanine <=> Undecaprenyl-diphospho-N-acetylmuramoyl-(N-acetylglucosamine)-L-alanyl-D-glutamyl-meso-2,6-diaminopimeloyl-D-alanyl-D-alanine. Undecaprenyl-diphospho-N-acetylmuramoyl-L-alanyl-D-glutamyl-meso-2,6-diaminopimeloyl-D-alanyl-D-alanine + UDP-N-acetyl-alpha-D-glucosamine <=> Undecaprenyl-diphospho-N-acetylmuramoyl-(N-acetylglucosamine)-L-alanyl-D-glutamyl-meso-2,6-diaminopimeloyl-D-alanyl-D-alanine + UDP (R05032, EC 2.4.1.227). Catalysed by UDP-N-acetylglucosamine--N-acetylmuramyl-(pentapeptide) pyrophosphoryl-undecaprenol N-acetylglucosamine transferase: Marpi_1135.
UDP-glucose <=> D-Glucose 1-phosphate. UDP-glucose + H2O <=> UMP + D-Glucose 1-phosphate (R00287, EC 3.6.1.9). Catalysed by nucleoside triphosphate diphosphatase: Marpi_1931.
Sucrose <=> D-Glucose + D-Fructose. Sucrose + H2O <=> D-Fructose + D-Glucose (R00801, EC 3.2.1.20). Catalysed by alpha-glucosidase: Marpi_1155, Marpi_1784.
Cellobiose <=> D-Glucose. Cellobiose + H2O <=> 2 D-Glucose (R00306, EC 3.2.1.21). Catalysed by beta-glucosidase: Marpi_0450.
Cellulose <=> Cellodextrin. Cellulose + H2O <=> Cellulose + Cellodextrin (R11307, EC 3.2.1.4). Catalysed by endoglucanase: Marpi_1854.
Cellodextrin <=> Cellobiose. Cellodextrin + (n-2) H2O <=> (n-2) D-Glucose + Cellobiose (R02887, EC 3.2.1.21). Catalysed by beta-glucosidase: Marpi_0450.
Cellodextrin <=> Cellobiose (R11308, EC 3.2.1.4). Catalysed by endoglucanase: Marpi_1854.
beta-D-Glucoside <=> D-Glucose. beta-D-Glucoside + H2O <=> D-Glucose + ROH (R03527, EC 3.2.1.21). Catalysed by beta-glucosidase: Marpi_0450.
Nicotinate D-ribonucleotide <=> Nicotinate. Nicotinate D-ribonucleotide + Diphosphate + ADP + Orthophosphate <=> Nicotinate + 5-Phospho-alpha-D-ribose 1-diphosphate + ATP + H2O + H+ (R01724, EC 6.3.4.21). Catalysed by nicotinate phosphoribosyltransferase: Marpi_1102.
Nicotinate <=> Nicotinamide. Nicotinamide + H2O <=> Nicotinate + Ammonia (R01268, EC 3.5.1.19). Catalysed by nicotinamidase/pyrazinamidase: Marpi_0547.
Nicotinate D-ribonucleotide <=> Deamino-NAD+. Deamino-NAD+ + H2O <=> AMP + Nicotinate D-ribonucleotide (R03004, EC 3.6.1.9). Catalysed by nucleoside triphosphate diphosphatase: Marpi_1931.
Nicotinate D-ribonucleotide <=> Nicotinate D-ribonucleoside. Nicotinate D-ribonucleotide + H2O <=> Nicotinate D-ribonucleoside + Orthophosphate (R03346, EC 3.1.3.5). Catalysed by 5'/3'-nucleotidase: Marpi_0700; 5'-nucleotidase / UDP-sugar diphosphatase: Marpi_1306.
Nicotinate D-ribonucleoside <=> Nicotinate. Nicotinate D-ribonucleoside + Orthophosphate <=> Nicotinate + alpha-D-Ribose 1-phosphate + H+ (R02295, EC 2.4.2.1). Catalysed by purine-nucleoside phosphorylase: Marpi_0174, Marpi_1081.
NAD+ <=> NADP+. ATP + NAD+ <=> ADP + NADP+ (R00104, EC 2.7.1.23). Catalysed by NAD+ kinase: Marpi_0949.
dGDP <=> dGTP. dGTP + Pyruvate <=> dGDP + Phosphoenolpyruvate (R01858, EC 2.7.1.40). Catalysed by pyruvate kinase: Marpi_0146.
dGDP <=> dGMP. ATP + dGMP <=> ADP + dGDP (R02090, EC 2.7.4.8). Catalysed by guanylate kinase: Marpi_1556.
dCDP <=> dCMP. ATP + dCMP <=> ADP + dCDP (R01665, EC 2.7.4.25). Catalysed by CMP/dCMP kinase: Marpi_0667.
L-Alanine <=> D-Alanine (R00401, EC 5.1.1.1). Catalysed by alanine racemase: Marpi_1059.
L-Citrulline <=> L-Arginine. L-Arginine + H2O <=> L-Citrulline + Ammonia (R00552, EC 3.5.3.6). Catalysed by arginine deiminase: Marpi_1675.
Indole <=> L-Tryptophan. L-Serine + Indole <=> L-Tryptophan + H2O (R00674, EC 4.2.1.20). Catalysed by tryptophan synthase beta chain: Marpi_0289.
O-Phospho-L-serine <=> L-Cysteine. O-Phospho-L-serine + Hydrogen sulfide <=> L-Cysteine + Orthophosphate (R07274, EC 2.5.1.47). Catalysed by cysteine synthase: Marpi_0959.
Thymine <=> Thymidine. Thymidine + Orthophosphate <=> Thymine + 2-Deoxy-D-ribose 1-phosphate (R01570, EC 2.4.2.2). Catalysed by pyrimidine-nucleoside phosphorylase: Marpi_0609.
Thymidine <=> dTMP. ATP + Thymidine <=> ADP + dTMP (R01567, EC 2.7.1.21). Catalysed by thymidine kinase: Marpi_2113.
dTTP <=> dTMP. dTTP + H2O <=> dTMP + Diphosphate (R11323, EC 3.6.1.9, 3.6.1.-). Catalysed by nucleoside triphosphate diphosphatase: Marpi_1931; nucleoside triphosphate pyrophosphatase: Marpi_1315.
Thymidine <=> dTMP. dTMP + H2O <=> Thymidine + Orthophosphate (R01569, EC 3.1.3.5). Catalysed by 5'/3'-nucleotidase: Marpi_0700; 5'-nucleotidase / UDP-sugar diphosphatase: Marpi_1306.
Biotin <=> Biotinyl-5'-AMP. ATP + Biotin <=> Diphosphate + Biotinyl-5'-AMP (R01074, EC 6.3.4.15). Catalysed by BirA family transcriptional regulator, biotin operon repressor / biotin---[acetyl-CoA-carboxylase] ligase: Marpi_1079.
Biotinyl-5'-AMP <=> Holo-[carboxylase]. Biotinyl-5'-AMP + Apo-[carboxylase] <=> AMP + Holo-[carboxylase] (R05145, EC 6.3.4.15). Catalysed by BirA family transcriptional regulator, biotin operon repressor / biotin---[acetyl-CoA-carboxylase] ligase: Marpi_1079.
alpha-Maltose 1-phosphate <=> Amylose. alpha-Maltose 1-phosphate + Amylose(n) <=> Orthophosphate + Amylose(n+2) (R09994, EC 2.4.99.16). Catalysed by starch synthase (maltosyl-transferring): Marpi_0773.
Starch <=> Dextrin. Starch <=> Dextrin + Maltose (R02112, EC 3.2.1.1, 3.2.1.133). Catalysed by alpha-amylase: Marpi_0543, Marpi_0671; cyclomaltodextrinase / maltogenic alpha-amylase / neopullulanase: Marpi_0744.
Cyclomaltodextrin <=> Maltodextrin. Cyclomaltodextrin + H2O <=> Maltodextrin (R03122, EC 3.2.1.54). Catalysed by cyclomaltodextrinase / maltogenic alpha-amylase / neopullulanase: Marpi_0744.
Maltodextrin <=> Maltose. Maltodextrin + H2O <=> Maltose (R11262, EC 3.2.1.1, 3.2.1.133). Catalysed by alpha-amylase: Marpi_0543, Marpi_0671; cyclomaltodextrinase / maltogenic alpha-amylase / neopullulanase: Marpi_0744.
Maltose <=> D-Glucose. Maltose + H2O <=> 2 D-Glucose (R00028, EC 3.2.1.20). Catalysed by alpha-glucosidase: Marpi_1155, Marpi_1784.
S-Adenosyl-L-homocysteine <=> S-Inosyl-L-homocysteine. S-Adenosyl-L-homocysteine + H2O <=> S-Inosyl-L-homocysteine + Ammonia (R00193, EC 3.5.4.28). Catalysed by 5-methylthioadenosine/S-adenosylhomocysteine deaminase: Marpi_0099.
Naringenin <=> Naringenin 7-O-beta-D-glucoside. Naringenin 7-O-beta-D-glucoside + H2O <=> Naringenin + beta-D-Glucose (R13081, EC 3.2.1.21). Catalysed by beta-glucosidase: Marpi_0450.
(S)-4-Hydroxymandelonitrile <=> Dhurrin. Dhurrin + H2O <=> (S)-4-Hydroxymandelonitrile + beta-D-Glucose (R10035, EC 3.2.1.21). Catalysed by beta-glucosidase: Marpi_0450.
Molybdoenzyme molybdenum cofactor <=> Cytidylyl molybdenum cofactor. Molybdoenzyme molybdenum cofactor + CTP <=> Cytidylyl molybdenum cofactor + Diphosphate (R11582, EC 2.7.7.76). Catalysed by molybdenum cofactor cytidylyltransferase: Marpi_1466.
Propanoate <=> Propanoyl phosphate. ATP + Propanoate <=> ADP + Propanoyl phosphate (R01353, EC 2.7.2.1). Catalysed by acetate kinase: Marpi_1351.
D-Tagatose 6-phosphate <=> D-Tagatose 1,6-bisphosphate. D-Tagatose 6-phosphate + ATP <=> D-Tagatose 1,6-bisphosphate + ADP (R03236, EC 2.7.1.11). Catalysed by 6-phosphofructokinase 1: Marpi_0145; 6-phosphofructokinase 2: Marpi_0368; ATP-dependent phosphofructokinase / diphosphate-dependent phosphofructokinase: Marpi_0646, Marpi_1585, Marpi_1781.
D-Tagatose 6-phosphate <=> D-Tagatose 1,6-bisphosphate. CTP + D-Tagatose 6-phosphate <=> CDP + D-Tagatose 1,6-bisphosphate (R03237, EC 2.7.1.11). Catalysed by 6-phosphofructokinase 1: Marpi_0145; 6-phosphofructokinase 2: Marpi_0368.
D-Tagatose 6-phosphate <=> D-Tagatose 1,6-bisphosphate. UTP + D-Tagatose 6-phosphate <=> UDP + D-Tagatose 1,6-bisphosphate (R03238, EC 2.7.1.11). Catalysed by 6-phosphofructokinase 1: Marpi_0145; 6-phosphofructokinase 2: Marpi_0368.
D-Tagatose 6-phosphate <=> D-Tagatose 1,6-bisphosphate. ITP + D-Tagatose 6-phosphate <=> IDP + D-Tagatose 1,6-bisphosphate (R03239, EC 2.7.1.11). Catalysed by 6-phosphofructokinase 1: Marpi_0145; 6-phosphofructokinase 2: Marpi_0368.
myo-Inositol 4-phosphate <=> myo-Inositol. myo-Inositol 4-phosphate + H2O <=> myo-Inositol + Orthophosphate (R01186, EC 3.1.3.25). Catalysed by myo-inositol-1(or 4)-monophosphatase: Marpi_1881.
3'-Phosphoadenylyl sulfate <=> Adenylyl sulfate. 3'-Phosphoadenylyl sulfate + H2O <=> Adenylyl sulfate + Orthophosphate (R00508, EC 3.1.3.7). Catalysed by bifunctional oligoribonuclease and PAP phosphatase NrnA: Marpi_0175.
Lactose <=> alpha-D-Glucose + D-Galactose. Lactose + H2O <=> alpha-D-Glucose + D-Galactose (R01678, EC 3.2.1.23). Catalysed by beta-galactosidase: Marpi_1030, Marpi_1043.
Raffinose <=> Sucrose. Raffinose + H2O <=> D-Galactose + Sucrose (R01103, EC 3.2.1.22). Catalysed by alpha-galactosidase: Marpi_2054.
Melibiose <=> D-Glucose. Melibiose + H2O <=> D-Galactose + D-Glucose (R01101, EC 3.2.1.22). Catalysed by alpha-galactosidase: Marpi_2054.
D-Gal alpha 1->6D-Gal alpha 1->6D-Glucose <=> D-Galactose. D-Gal alpha 1->6D-Gal alpha 1->6D-Glucose + H2O <=> D-Galactose + Melibiose (R05549, EC 3.2.1.22). Catalysed by alpha-galactosidase: Marpi_2054.
Raffinose <=> Stachyose. Stachyose + H2O <=> Raffinose + D-Galactose (R03634, EC 3.2.1.22). Catalysed by alpha-galactosidase: Marpi_2054.
sn-Glycerol 3-phosphate <=> Glycerone phosphate. sn-Glycerol 3-phosphate + NAD+ <=> Glycerone phosphate + NADH + H+ (R00842, EC 1.1.1.94). Catalysed by glycerol-3-phosphate dehydrogenase (NAD(P)+): Marpi_0846.
sn-Glycerol 3-phosphate <=> Glycerone phosphate. sn-Glycerol 3-phosphate + NADP+ <=> Glycerone phosphate + NADPH + H+ (R00844, EC 1.1.1.94). Catalysed by glycerol-3-phosphate dehydrogenase (NAD(P)+): Marpi_0846.
sn-Glycerol 3-phosphate <=> Glycerol. ATP + Glycerol <=> ADP + sn-Glycerol 3-phosphate (R00847, EC 2.7.1.30). Catalysed by glycerol kinase: Marpi_0472.
sn-Glycerol 3-phosphate <=> Glycerone phosphate. sn-Glycerol 3-phosphate + FAD <=> Glycerone phosphate + FADH2 (R00848, EC 1.1.5.3). Catalysed by glycerol-3-phosphate dehydrogenase: Marpi_0711, Marpi_1327.
sn-Glycerol 3-phosphate <=> 1-Acyl-sn-glycerol 3-phosphate. Acyl phosphate + sn-Glycerol 3-phosphate <=> 1-Acyl-sn-glycerol 3-phosphate + Orthophosphate (R12241, EC 2.3.1.275). Catalysed by acyl phosphate:glycerol-3-phosphate acyltransferase: Marpi_0663.
1,2-Diacyl-sn-glycerol <=> 3-D-Glucosyl-1,2-diacylglycerol. UDP-glucose + 1,2-Diacyl-sn-glycerol <=> UDP + 3-D-Glucosyl-1,2-diacylglycerol (R02689, EC 2.4.1.336). Catalysed by 1,2-diacylglycerol 3-beta-glucosyltransferase: Marpi_0366.
1,2-Diacyl-sn-glycerol <=> 1,2-Diacyl-3-alpha-D-glucosyl-sn-glycerol. UDP-glucose + 1,2-Diacyl-sn-glycerol <=> UDP + 1,2-Diacyl-3-alpha-D-glucosyl-sn-glycerol (R10850, EC 2.4.1.337). Catalysed by 1,2-diacylglycerol 3-alpha-glucosyltransferase: Marpi_0434.
1,2-Diacyl-3-alpha-D-glucosyl-sn-glycerol <=> alpha-Kojibiosyldiacylglycerol. UDP-glucose + 1,2-Diacyl-3-alpha-D-glucosyl-sn-glycerol <=> UDP + alpha-Kojibiosyldiacylglycerol (R05164, EC 2.4.1.208). Catalysed by 1,2-diacylglycerol-3-alpha-glucose alpha-1,2-glucosyltransferase: Marpi_0432.
[Glycine cleavage system H]-N6-octanoyl-L-lysine <=> Dihydrolipoylprotein (R12691). Catalysed by lipoyl synthase: Marpi_0802; lipoyl synthase: Marpi_0511.
N-Acetyl-D-glucosamine 6-phosphate <=> D-Glucosamine 6-phosphate. N-Acetyl-D-glucosamine 6-phosphate + H2O <=> D-Glucosamine 6-phosphate + Acetate (R02059, EC 3.5.1.25). Catalysed by N-acetylglucosamine-6-phosphate deacetylase: Marpi_1287.
Lactosylceramide <=> Globotriaosylceramide. H2O + Globotriaosylceramide <=> D-Galactose + Lactosylceramide (R05961, EC 3.2.1.22). Catalysed by alpha-galactosidase: Marpi_2054.
CDP-diacylglycerol <=> Phosphatidylglycerophosphate. CDP-diacylglycerol + sn-Glycerol 3-phosphate <=> CMP + Phosphatidylglycerophosphate (R01801, EC 2.7.8.5). Catalysed by CDP-diacylglycerol---glycerol-3-phosphate 3-phosphatidyltransferase: Marpi_1367.
D-Glucose 6-phosphate <=> D-Glucose. ATP + D-Glucose <=> ADP + D-Glucose 6-phosphate (R00299, EC 2.7.1.2). Catalysed by glucokinase: Marpi_1273.
D-Glucose 6-phosphate <=> D-Fructose 6-phosphate (R00771, EC 5.3.1.9). Catalysed by glucose-6-phosphate isomerase: Marpi_0059.
D-Ornithine <=> (2R,4S)-2,4-Diaminopentanoate (R02461, EC 5.4.3.5). Catalysed by D-ornithine 4,5-aminomutase subunit beta: Marpi_1537; D-ornithine 4,5-aminomutase subunit alpha: Marpi_1536.
(2R,4S)-2,4-Diaminopentanoate <=> 2-Amino-4-oxopentanoic acid. (2R,4S)-2,4-Diaminopentanoate + H2O + NAD+ <=> 2-Amino-4-oxopentanoic acid + Ammonia + NADH + H+ (R04200, EC 1.4.1.12, 1.4.1.26). Catalysed by 2,4-diaminopentanoate dehydrogenase: Marpi_1533.
(2R,4S)-2,4-Diaminopentanoate <=> 2-Amino-4-oxopentanoic acid. (2R,4S)-2,4-Diaminopentanoate + NADP+ + H2O <=> 2-Amino-4-oxopentanoic acid + NADPH + Ammonia + H+ (R04201, EC 1.4.1.12). Catalysed by 2,4-diaminopentanoate dehydrogenase: Marpi_1533.
Lactosylceramide <=> Glucosylceramide. Lactosylceramide + H2O <=> Glucosylceramide + D-Galactose (R03355, EC 3.2.1.23). Catalysed by beta-galactosidase: Marpi_1030, Marpi_1043.
Cys-Gly <=> Glycine + L-Cysteine. Cys-Gly + H2O <=> L-Cysteine + Glycine (R00899, EC 3.4.13.-). Catalysed by dipeptidase D: Marpi_0957.
R-S-Cysteinylglycine <=> S-Substituted L-cysteine. R-S-Cysteinylglycine + H2O <=> S-Substituted L-cysteine + Glycine (R04951, EC 3.4.13.-). Catalysed by dipeptidase D: Marpi_0957.
Nitroalkane <=> Nitrite. Ethylnitronate + Oxygen + Reduced FMN <=> Acetaldehyde + Nitrite + FMN + H2O (R00025, EC 1.13.12.16). Catalysed by nitronate monooxygenase: Marpi_0752.
L-Asparagine <=> L-Aspartate. L-Asparagine + H2O <=> L-Aspartate + Ammonia (R00485, EC 3.5.1.1). Catalysed by L-asparaginase: Marpi_0761.
L-Asparagine <=> L-Aspartate. ATP + L-Aspartate + L-Glutamine + H2O <=> AMP + Diphosphate + L-Asparagine + L-Glutamate (R00578, EC 6.3.5.4). Catalysed by asparagine synthase (glutamine-hydrolysing): Marpi_1251, Marpi_1259.
ITP <=> IMP. ITP + H2O <=> IMP + Diphosphate (R00720, EC 3.6.1.66). Catalysed by XTP/dITP diphosphohydrolase: Marpi_0797; nucleoside triphosphate diphosphatase: Marpi_1931.
ITP <=> IDP. ATP + IDP <=> ADP + ITP (R00722, EC 2.7.4.6). Catalysed by nucleoside-diphosphate kinase: Marpi_0504.
D-Ribose <=> D-Ribose 5-phosphate. ATP + D-Ribose <=> ADP + D-Ribose 5-phosphate (R01051, EC 2.7.1.15). Catalysed by ribokinase: Marpi_0675.
ADP-ribose <=> D-Ribose 5-phosphate. ADP-ribose + H2O <=> AMP + D-Ribose 5-phosphate (R01054, EC 3.6.1.13, 3.6.1.-). Catalysed by ADP-ribose diphosphatase: Marpi_0740.
Butanoylphosphate <=> Butanoyl-CoA. Butanoyl-CoA + Orthophosphate <=> CoA + Butanoylphosphate (R01174, EC 2.3.1.19). Catalysed by phosphate butyryltransferase: Marpi_0152, Marpi_1393.
Cob(I)alamin <=> Cobamide coenzyme. ATP + Cob(I)alamin <=> Triphosphate + Cobamide coenzyme (R01492, EC 2.5.1.17). Catalysed by cob(I)alamin adenosyltransferase: Marpi_0497.
Deoxycytidine <=> dCMP. dCMP + H2O <=> Deoxycytidine + Orthophosphate (R01664, EC 3.1.3.5). Catalysed by 5'/3'-nucleotidase: Marpi_0700; 5'-nucleotidase / UDP-sugar diphosphatase: Marpi_1306.
Deoxycytidine <=> dCMP. ATP + Deoxycytidine <=> ADP + dCMP (R01666, EC 2.7.1.74). Catalysed by deoxyadenosine/deoxycytidine kinase: Marpi_0159.
Butanoylphosphate <=> Butanoic acid. ATP + Butanoic acid <=> ADP + Butanoylphosphate (R01688, EC 2.7.2.7). Catalysed by butyrate kinase: Marpi_0151, Marpi_0153.
Butanoic acid <=> Butanoyl-CoA. Butanoyl-CoA + Acetate <=> Butanoic acid + Acetyl-CoA (R01179, EC 2.8.3.8). Catalysed by acetate CoA/acetoacetate CoA-transferase alpha subunit: Marpi_0473; acetate CoA/acetoacetate CoA-transferase beta subunit: Marpi_0474.
(R)-S-Lactoylglutathione <=> (R)-Lactate. (R)-S-Lactoylglutathione + H2O <=> Glutathione + (R)-Lactate (R01736, EC 3.1.2.6). Catalysed by hydroxyacylglutathione hydrolase: Marpi_1598.
Nicotinamide-beta-riboside <=> Nicotinamide. Nicotinamide-beta-riboside + Orthophosphate <=> Nicotinamide + alpha-D-Ribose 1-phosphate (R02294, EC 2.4.2.1). Catalysed by purine-nucleoside phosphorylase: Marpi_0174, Marpi_1081.
Nicotinamide-beta-riboside <=> Nicotinamide D-ribonucleotide. Nicotinamide D-ribonucleotide + H2O <=> Nicotinamide-beta-riboside + Orthophosphate (R02323, EC 3.1.3.5). Catalysed by 5'/3'-nucleotidase: Marpi_0700; 5'-nucleotidase / UDP-sugar diphosphatase: Marpi_1306.
Nicotinamide D-ribonucleotide <=> NAD+. NAD+ + H2O <=> AMP + Nicotinamide D-ribonucleotide (R00103, EC 3.6.1.9). Catalysed by nucleoside triphosphate diphosphatase: Marpi_1931.
Nicotinamide D-ribonucleotide <=> NAD+. ATP + Nicotinamide D-ribonucleotide <=> Diphosphate + NAD+ (R00137, EC 2.7.7.18). Catalysed by nicotinate-nucleotide adenylyltransferase: Marpi_0246.
Deoxycytidine <=> Deoxyuridine. Deoxycytidine + H2O <=> Deoxyuridine + Ammonia (R02485, EC 3.5.4.5). Catalysed by cytidine deaminase: Marpi_1203.
Deoxyuridine <=> dUMP. ATP + Deoxyuridine <=> ADP + dUMP (R02099, EC 2.7.1.21). Catalysed by thymidine kinase: Marpi_2113.
Deoxyuridine <=> dUMP. dUMP + H2O <=> Deoxyuridine + Orthophosphate (R02102, EC 3.1.3.5). Catalysed by 5'/3'-nucleotidase: Marpi_0700; 5'-nucleotidase / UDP-sugar diphosphatase: Marpi_1306.
Deoxyuridine <=> Uracil. Deoxyuridine + Orthophosphate <=> Uracil + 2-Deoxy-D-ribose 1-phosphate (R02484, EC 2.4.2.2, 2.4.2.3, 2.4.2.1). Catalysed by pyrimidine-nucleoside phosphorylase: Marpi_0609; uridine phosphorylase: Marpi_1333; purine-nucleoside phosphorylase: Marpi_0174, Marpi_1081.
beta-D-Fructose 6-phosphate <=> alpha-D-Glucose 6-phosphate. alpha-D-Glucose 6-phosphate <=> beta-D-Fructose 6-phosphate (R02740, EC 5.3.1.9). Catalysed by glucose-6-phosphate isomerase: Marpi_0059.
2-Deoxy-D-ribose 5-phosphate <=> D-Glyceraldehyde 3-phosphate. 2-Deoxy-D-ribose 5-phosphate <=> D-Glyceraldehyde 3-phosphate + Acetaldehyde (R01066, EC 4.1.2.4). Catalysed by deoxyribose-phosphate aldolase: Marpi_1311.
2-Deoxy-D-ribose 5-phosphate <=> Deoxyribose. 2-Deoxy-D-ribose 5-phosphate + ADP <=> Deoxyribose + ATP (R02750, EC 2.7.1.15). Catalysed by ribokinase: Marpi_0675.
3-Oxoacyl-[acyl-carrier protein] <=> (3R)-3-Hydroxyacyl-[acyl-carrier protein]. (3R)-3-Hydroxyacyl-[acyl-carrier protein] + NADP+ <=> 3-Oxoacyl-[acyl-carrier protein] + NADPH + H+ (R02767, EC 1.1.1.100). Catalysed by 3-oxoacyl-[acyl-carrier protein] reductase: Marpi_0090, Marpi_0484, Marpi_1864.
(3R)-3-Hydroxyacyl-[acyl-carrier protein] <=> trans-2,3-Dehydroacyl-[acyl-carrier protein]. (3R)-3-Hydroxyacyl-[acyl-carrier protein] <=> trans-2,3-Dehydroacyl-[acyl-carrier protein] + H2O (R10208, EC 4.2.1.59). Catalysed by 3-hydroxyacyl-[acyl-carrier-protein] dehydratase: Marpi_0045.
UDP-N-acetylmuramoyl-L-alanine <=> UDP-N-acetylmuramoyl-L-alanyl-D-glutamate. ATP + UDP-N-acetylmuramoyl-L-alanine + D-Glutamate <=> ADP + Orthophosphate + UDP-N-acetylmuramoyl-L-alanyl-D-glutamate (R02783, EC 6.3.2.9). Catalysed by UDP-N-acetylmuramoylalanine--D-glutamate ligase: Marpi_1137.
UDP-N-acetylmuramoyl-L-alanyl-gamma-D-glutamyl-L-lysine <=> UDPMurNAc(oyl-L-Ala-D-gamma-Glu-L-Lys-D-Ala-D-Ala). ATP + UDP-N-acetylmuramoyl-L-alanyl-gamma-D-glutamyl-L-lysine + D-Alanyl-D-alanine <=> ADP + Orthophosphate + UDPMurNAc(oyl-L-Ala-D-gamma-Glu-L-Lys-D-Ala-D-Ala) (R04573, EC 6.3.2.10). Catalysed by UDP-N-acetylmuramoyl-tripeptide--D-alanyl-D-alanine ligase: Marpi_1210.
UDPMurNAc(oyl-L-Ala-D-gamma-Glu-L-Lys-D-Ala-D-Ala) <=> MurAc(oyl-L-Ala-D-gamma-Glu-L-Lys-D-Ala-D-Ala)-diphospho-undecaprenol. UDPMurNAc(oyl-L-Ala-D-gamma-Glu-L-Lys-D-Ala-D-Ala) + di-trans,poly-cis-Undecaprenyl phosphate <=> UMP + MurAc(oyl-L-Ala-D-gamma-Glu-L-Lys-D-Ala-D-Ala)-diphospho-undecaprenol (R05629, EC 2.7.8.13). Catalysed by phospho-N-acetylmuramoyl-pentapeptide-transferase: Marpi_1211.
MurAc(oyl-L-Ala-D-gamma-Glu-L-Lys-D-Ala-D-Ala)-diphospho-undecaprenol <=> Undecaprenyl-diphospho-N-acetylmuramoyl-(N-acetylglucosamine)-L-alanyl-gamma-D-glutamyl-L-lysyl-D-alanyl-D-alanine. MurAc(oyl-L-Ala-D-gamma-Glu-L-Lys-D-Ala-D-Ala)-diphospho-undecaprenol + UDP-N-acetyl-alpha-D-glucosamine <=> Undecaprenyl-diphospho-N-acetylmuramoyl-(N-acetylglucosamine)-L-alanyl-gamma-D-glutamyl-L-lysyl-D-alanyl-D-alanine + UDP (R05662, EC 2.4.1.227). Catalysed by UDP-N-acetylglucosamine--N-acetylmuramyl-(pentapeptide) pyrophosphoryl-undecaprenol N-acetylglucosamine transferase: Marpi_1135.
XTP <=> Xanthosine 5'-phosphate. XTP + H2O <=> Xanthosine 5'-phosphate + Diphosphate (R02720, EC 3.6.1.66). Catalysed by XTP/dITP diphosphohydrolase: Marpi_0797.
Pantetheine <=> Pantetheine 4'-phosphate. ATP + Pantetheine <=> ADP + Pantetheine 4'-phosphate (R02971, EC 2.7.1.33). Catalysed by type III pantothenate kinase: Marpi_1432.
UDP-N-acetylmuramoyl-L-alanine <=> UDP-N-acetylmuramate. ATP + UDP-N-acetylmuramate + L-Alanine <=> ADP + Orthophosphate + UDP-N-acetylmuramoyl-L-alanine (R03193, EC 6.3.2.8). Catalysed by UDP-N-acetylmuramate--alanine ligase: Marpi_1134.
Pseudouridine <=> Pseudouridine 5'-phosphate. ATP + Pseudouridine <=> ADP + Pseudouridine 5'-phosphate (R03315, EC 2.7.1.83). Catalysed by pseudouridine kinase: Marpi_2071.
3'-AMP <=> Adenosine. 3'-AMP + H2O <=> Adenosine + Orthophosphate (R01562, EC 3.1.3.6). Catalysed by 5'/3'-nucleotidase: Marpi_0700.
3'-UMP <=> Uridine. 3'-UMP + H2O <=> Uridine + Orthophosphate (R01877, EC 3.1.3.6). Catalysed by 5'/3'-nucleotidase: Marpi_0700.
Carbamate <=> Carbamoyl phosphate. ATP + Carbamate <=> ADP + Carbamoyl phosphate (R01395, EC 2.7.2.2). Catalysed by carbamate kinase: Marpi_0678.
D-Allose 6-phosphate <=> D-Allulose 6-phosphate (R09030, EC 5.3.1.6). Catalysed by ribose 5-phosphate isomerase B: Marpi_1945.
L-Selenocysteine <=> L-Alanine + Hydrogen selenide. L-Selenocysteine + Reduced acceptor <=> Hydrogen selenide + L-Alanine + Acceptor (R03599, EC 4.4.1.16). Catalysed by cysteine desulfurase / selenocysteine lyase: Marpi_1302.
Glutaminyl-tRNA <=> L-Glutamyl-tRNA(Gln). Glutaminyl-tRNA + L-Glutamate + Orthophosphate + ADP <=> L-Glutamyl-tRNA(Gln) + L-Glutamine + ATP + H2O (R03905, EC 6.3.5.7). Catalysed by aspartyl-tRNA(Asn)/glutamyl-tRNA(Gln) amidotransferase subunit A: Marpi_1269; aspartyl-tRNA(Asn)/glutamyl-tRNA(Gln) amidotransferase subunit B: Marpi_1268; aspartyl-tRNA(Asn)/glutamyl-tRNA(Gln) amidotransferase subunit C: Marpi_0077.
L-Glutamyl-tRNA(Gln) <=> L-Glutamate. ATP + L-Glutamate + tRNA(Gln) <=> AMP + Diphosphate + L-Glutamyl-tRNA(Gln) (R03651, EC 6.1.1.24). Catalysed by nondiscriminating glutamyl-tRNA synthetase: Marpi_0254, Marpi_1200.
3'-CMP <=> Cytidine. 3'-CMP + H2O <=> Cytidine + Orthophosphate (R02370, EC 3.1.3.6). Catalysed by 5'/3'-nucleotidase: Marpi_0700.
alpha-D-Galactosyl-(1->4)-beta-D-galactosyl-(1->4)-beta-D-glucosyl-(1<->1)-ceramide <=> Lactosylceramide. alpha-D-Galactosyl-(1->4)-beta-D-galactosyl-(1->4)-beta-D-glucosyl-(1<->1)-ceramide + H2O <=> D-Galactose + Lactosylceramide (R03618, EC 3.2.1.22). Catalysed by alpha-galactosidase: Marpi_2054.
(2S,3S)-3-Hydroxy-2-methylbutanoyl-CoA <=> 2-Methylacetoacetyl-CoA. (2S,3S)-3-Hydroxy-2-methylbutanoyl-CoA + NAD+ <=> 2-Methylacetoacetyl-CoA + NADH + H+ (R04203, EC 1.1.1.35). Catalysed by 3-hydroxyacyl-CoA dehydrogenase: Marpi_0526.
L-Selenocystathionine <=> Selenohomocysteine. L-Selenocystathionine + H2O <=> Selenohomocysteine + Ammonia + Pyruvate (R04941, EC 4.4.1.13). Catalysed by cysteine-S-conjugate beta-lyase: Marpi_1476.
Selenohomocysteine <=> L-Selenomethionine. Selenohomocysteine + 5-Methyltetrahydropteroyltri-L-glutamate <=> L-Selenomethionine + Tetrahydropteroyltri-L-glutamate (R09365, EC 2.1.1.13). Catalysed by 5-methyltetrahydrofolate--homocysteine methyltransferase: Marpi_1569.
L-Selenomethionine <=> Selenomethionyl-tRNA(Met). ATP + L-Selenomethionine + tRNA(Met) <=> AMP + Diphosphate + Selenomethionyl-tRNA(Met) (R04773, EC 6.1.1.10). Catalysed by methionyl-tRNA synthetase: Marpi_1941.
Guanosine 3'-phosphate <=> Guanosine. Guanosine 3'-phosphate + H2O <=> Guanosine + Orthophosphate (R02148, EC 3.1.3.6). Catalysed by 5'/3'-nucleotidase: Marpi_0700.
Chloroacetic acid <=> Glycolate. Chloroacetic acid + H2O <=> Glycolate + Hydrochloric acid (R05287, EC 3.8.1.2). Catalysed by 2-haloacid dehalogenase: Marpi_2116.
L-Allothreonine <=> Glycine. L-Allothreonine <=> Glycine + Acetaldehyde (R06171, EC 4.1.2.48). Catalysed by threonine aldolase: Marpi_0029.
Linamarin <=> Acetone cyanohydrin. Linamarin + H2O <=> Acetone cyanohydrin + beta-D-Glucose (R10040, EC 3.2.1.21). Catalysed by beta-glucosidase: Marpi_0450.
(S)-2-Aminobutanoate <=> 2-Oxobutanoate. (S)-2-Aminobutanoate + 2-Oxoglutarate <=> 2-Oxobutanoate + L-Glutamate (R10991, EC 2.6.1.42). Catalysed by branched-chain amino acid aminotransferase: Marpi_0263.
Acyl-[acyl-carrier protein] <=> Acyl phosphate. Acyl-[acyl-carrier protein] + Orthophosphate <=> Acyl phosphate + Acyl-carrier protein (R12240, EC 2.3.1.274). Catalysed by phosphate acyltransferase: Marpi_1641.
Daidzin <=> Daidzein. Daidzin + H2O <=> Daidzein + beta-D-Glucose (R13051, EC 3.2.1.21). Catalysed by beta-glucosidase: Marpi_0450.
Acyl-[acyl-carrier protein] + Malonyl-[acyl-carrier protein] <=> 3-Oxoacyl-[acyl-carrier protein] + CO2 + Acyl-carrier protein (R02768, EC 2.3.1.179). Catalysed by 3-oxoacyl-[acyl-carrier-protein] synthase II: Marpi_0043.

[Other genes on the map]
Marpi_0568: hypothetical protein [K02107]
Marpi_1589: F0F1-type ATP synthase, alpha subunit [K02108]
Marpi_1591: ATP synthase, F0 subunit b [K02109]
Marpi_1590: ATP synthase, F0 subunit c [K02110]
Marpi_1593: proton translocating ATP synthase, F1 alpha subunit [K02111; EC 7.1.2.2, 7.2.2.1]
Marpi_1595: ATP synthase, F1 beta subunit [K02112; EC 7.1.2.2, 7.2.2.1]
Marpi_1592: ATP synthase, F1 delta subunit [K02113]
Marpi_1596: ATP synthase, F1 epsilon subunit [K02114]
Marpi_1594: ATP synthase, F1 gamma subunit [K02115]
Marpi_0562: archaeal/vacuolar-type H+-ATPase subunit A [K02117; EC 7.1.2.2, 7.2.2.1]
Marpi_0561: archaeal/vacuolar-type H+-ATPase subunit B [K02118]
Marpi_0567: archaeal/vacuolar-type H+-ATPase subunit C [K02119]
Marpi_0560: H(+)-transporting ATP synthase, vacuolar type, subunit D [K02120]
Marpi_0564: archaeal/vacuolar-type H+-ATPase subunit F [K02122]
Marpi_0566: archaeal/vacuolar-type H+-ATPase subunit I [K02123]
Marpi_0565: F0F1-type ATP synthase, subunit c/archaeal/vacuolar-type H+-ATPase, subunit K [K02124]
Marpi_1235: glycosyltransferase [K02840; EC 2.4.1.-]
Marpi_2007: cell division protein FtsI/penicillin-binding protein 2 [K03587; EC 3.4.16.4]
Marpi_1630: membrane carboxypeptidase (penicillin-binding protein) [K05366; EC 2.4.99.28, 3.4.16.4]
Marpi_1402: cell division protein FtsI/penicillin-binding protein 2 [K05515; EC 3.4.16.4]
Marpi_1962: D-alanyl-D-alanine carboxypeptidase (penicillin-binding protein 4) [K07259; EC 3.4.16.4, 3.4.21.-]

[Modules complete in this genome]
Adenine ribonucleotide biosynthesis, IMP => ADP,ATP (M00049)
Guanine ribonucleotide biosynthesis, IMP => GDP,GTP (M00050)
Pyrimidine ribonucleotide biosynthesis, UMP => UDP/UTP,CDP/CTP (M00052)
C1-unit interconversion, prokaryotes (M00140)
Glycolysis, core module involving three-carbon compounds (M00002)
Gluconeogenesis, oxaloacetate => fructose-6P (M00003)
PRPP biosynthesis, ribose-5P => PRPP (M00005)
Glycolysis (Embden-Meyerhof pathway), glucose => pyruvate (M00001)
NAD biosynthesis, aspartate => quinolinate => NAD (M00115)
Pentose phosphate pathway, non-oxidative phase, fructose-6P => ribose-5P (M00007)
Proline biosynthesis, glutamate => proline (M00015)
Coenzyme A biosynthesis, pantothenate => CoA (M00120)
Glycine cleavage system (M00621)
UDP-Gal biosynthesis, Gal => UDP-Gal (M00554)
F-type ATPase, prokaryotes and chloroplasts (M00157)
Phosphate acetyltransferase-acetate kinase pathway, acetyl-CoA => acetate (M00579)
Fatty acid biosynthesis, elongation (M00083)
Pyruvate oxidation, pyruvate => acetyl-CoA (M00307)
Glycogen biosynthesis, glucose-1P => glycogen/starch (M00854)
UDP-GlcNAc biosynthesis, prokaryotes, Fru-6P => UDP-GlcNAc (M00909)
Pyridoxal phosphate biosynthesis, R5P + glyceraldehyde-3P + glutamine => pyridoxal-P (M00916)
UDP-MurNAc biosynthesis, Fru-6P => UDP-MurNAc (M00995)
GDP-L-Fuc biosynthesis, GDP-Man => GDP-L-Fuc (M01016)

[Related pathways]
Glycolysis / Gluconeogenesis; Citrate cycle (TCA cycle); Pentose phosphate pathway; Pentose and glucuronate interconversions; Fructose and mannose metabolism; Galactose metabolism; Fatty acid biosynthesis; Fatty acid elongation; Fatty acid degradation; Oxidative phosphorylation; Arginine biosynthesis; Purine metabolism; Pyrimidine metabolism; Alanine, aspartate and glutamate metabolism; Glycine, serine and threonine metabolism; Monobactam biosynthesis; Cysteine and methionine metabolism; Valine, leucine and isoleucine degradation; Valine, leucine and isoleucine biosynthesis; Lysine biosynthesis; Lysine degradation; Arginine and proline metabolism; Carbapenem biosynthesis; Benzoate degradation; Tryptophan metabolism; Phenylalanine, tyrosine and tryptophan biosynthesis; beta-Alanine metabolism; Taurine and hypotaurine metabolism; Selenocompound metabolism; Cyanoamino acid metabolism; D-Amino acid metabolism; Glutathione metabolism; Starch and sucrose metabolism; Other glycan degradation; Amino sugar and nucleotide sugar metabolism; Streptomycin biosynthesis; Lipopolysaccharide biosynthesis; O-Antigen nucleotide sugar biosynthesis; O-Antigen repeat unit biosynthesis; Exopolysaccharide biosynthesis; Peptidoglycan biosynthesis; Teichoic acid biosynthesis; Glycerolipid metabolism; Inositol phosphate metabolism; Glycerophospholipid metabolism; Sphingolipid metabolism; Pyruvate metabolism; Aminobenzoate degradation; Glyoxylate and dicarboxylate metabolism; Propanoate metabolism; Butanoate metabolism; C5-Branched dibasic acid metabolism; One carbon pool by folate; Methane metabolism; Carbon fixation by Calvin cycle; Other carbon fixation pathways; Thiamine metabolism; Riboflavin metabolism; Vitamin B6 metabolism; Nicotinate and nicotinamide metabolism; Pantothenate and CoA biosynthesis; Biotin metabolism; Lipoic acid metabolism; Folate biosynthesis; Porphyrin metabolism; Terpenoid backbone biosynthesis; Nitrogen metabolism; Sulfur metabolism; Degradation of flavonoids; Biosynthesis of various plant secondary metabolites
